# 2-Oxocarboxylic acid metabolism - Corynebacterium casei
KEGG pathway ccg01210
Organism: Corynebacterium casei (Prokaryotes > Bacteria > Actinomycetota > Corynebacterium)
Derived from the reference map by orthology, which does not show that the pathway is active here.
Class: Pathway map

2-Oxocarboxylic acids, also called 2-oxo acids and alpha-keto acids, are the most elementary set of metabolites that includes pyruvate (2-oxopropanoate), 2-oxobutanoate, oxaloacetate (2-oxosuccinate) and 2-oxoglutarate. This diagram illustrates the architecture of chain extension and modification reaction modules for 2-oxocarboxylic acids. The chain extension module RM001 is a tricarboxylic pathway where acetyl-CoA derived carbon is used to extend the chain length by one. The chain modification modules RM002 (including RM032) and RM033, together with a reductive amination step (RC00006 or RC00036), generate basic and branched-chain amino acids, respectively. The modification module RM030 is used in the biosynthesis of glucosinolates, a class of plant secondary metabolites, for conversion to oxime followed by addition of thio-glucose moiety. Furthermore, the chain extension from 2-oxoadipate to 2-oxosuberate is followed by coenzyme B biosynthesis in methonogenic archaea.

Valine/isoleucine biosynthesis, pyruvate => valine / 2-oxobutanoate => isoleucine (module M00019, complete in this genome)
1) Pyruvate => (S)-2-Acetolactate. (S)-2-Acetolactate + CO2 <=> 2 Pyruvate (R00226, EC 2.2.1.6). Catalysed by acetolactate synthase I/II/III large subunit: CCASEI_04050, CCASEI_08360, CCASEI_12235; acetolactate synthase I/III small subunit: ilvH (CCASEI_08355).
2) (S)-2-Acetolactate <=> 3-Hydroxy-3-methyl-2-oxobutanoic acid (R05071, EC 1.1.1.86). Catalysed by ketol-acid reductoisomerase: CCASEI_08350.
3) 3-Hydroxy-3-methyl-2-oxobutanoic acid => (R)-2,3-Dihydroxy-3-methylbutanoate. (R)-2,3-Dihydroxy-3-methylbutanoate + NADP+ <=> 3-Hydroxy-3-methyl-2-oxobutanoic acid + NADPH + H+ (R04440, EC 1.1.1.86). Catalysed by ketol-acid reductoisomerase: CCASEI_08350.
  Alternative to steps 2-3: (S)-2-Acetolactate => (R)-2,3-Dihydroxy-3-methylbutanoate. (R)-2,3-Dihydroxy-3-methylbutanoate + NADP+ <=> (S)-2-Acetolactate + NADPH + H+ (R04439, EC 1.1.1.86). Catalysed by ketol-acid reductoisomerase: CCASEI_08350.
4) (R)-2,3-Dihydroxy-3-methylbutanoate => 3-Methyl-2-oxobutanoic acid. (R)-2,3-Dihydroxy-3-methylbutanoate <=> 3-Methyl-2-oxobutanoic acid + H2O (R04441, EC 4.2.1.9). Catalysed by dihydroxy-acid dehydratase: CCASEI_08370.
5) 3-Methyl-2-oxobutanoic acid <=> L-Valine. L-Valine + 2-Oxoglutarate <=> 3-Methyl-2-oxobutanoic acid + L-Glutamate (R01214, EC 2.6.1.42). Catalysed by branched-chain amino acid aminotransferase: CCASEI_05335.
6) New starting compound: 2-Oxobutanoate => (S)-2-Aceto-2-hydroxybutanoate. Pyruvate + 2-Oxobutanoate <=> (S)-2-Aceto-2-hydroxybutanoate + CO2 (R08648, EC 2.2.1.6). Catalysed by acetolactate synthase I/II/III large subunit: CCASEI_04050, CCASEI_08360, CCASEI_12235; acetolactate synthase I/III small subunit: ilvH.
7) (S)-2-Aceto-2-hydroxybutanoate <=> (R)-3-Hydroxy-3-methyl-2-oxopentanoate (R05069, EC 1.1.1.86). Catalysed by ketol-acid reductoisomerase: CCASEI_08350.
8) (R)-3-Hydroxy-3-methyl-2-oxopentanoate => (R)-2,3-Dihydroxy-3-methylpentanoate. (R)-2,3-Dihydroxy-3-methylpentanoate + NADP+ <=> (R)-3-Hydroxy-3-methyl-2-oxopentanoate + NADPH + H+ (R05068, EC 1.1.1.86). Catalysed by ketol-acid reductoisomerase: CCASEI_08350.
9) (R)-2,3-Dihydroxy-3-methylpentanoate => (S)-3-Methyl-2-oxopentanoic acid. (R)-2,3-Dihydroxy-3-methylpentanoate <=> (S)-3-Methyl-2-oxopentanoic acid + H2O (R05070, EC 4.2.1.9). Catalysed by dihydroxy-acid dehydratase: CCASEI_08370.
10) (S)-3-Methyl-2-oxopentanoic acid <=> L-Isoleucine. L-Isoleucine + 2-Oxoglutarate <=> (S)-3-Methyl-2-oxopentanoic acid + L-Glutamate (R02199, EC 2.6.1.42). Catalysed by branched-chain amino acid aminotransferase: CCASEI_05335.

Citrate cycle, first carbon oxidation, oxaloacetate => 2-oxoglutarate (module M00010, complete in this genome)
1) Oxaloacetate + Acetyl-CoA => Citrate. Citrate + CoA <=> Acetyl-CoA + H2O + Oxaloacetate (R00351, EC 2.3.3.1, 2.3.3.5). Catalysed by citrate synthase: gltA (CCASEI_10265); 2-methylcitrate synthase: CCASEI_03490.
2) Citrate => Isocitrate. Citrate <=> cis-Aconitate + H2O (R01325, EC 4.2.1.3). Catalysed by aconitate hydratase: acnA (CCASEI_04230), CCASEI_07340. Then: Isocitrate <=> cis-Aconitate + H2O (R01900, EC 4.2.1.3). Catalysed by aconitate hydratase: acnA, CCASEI_07340. Alternatively: Citrate <=> Isocitrate (R01324, EC 4.2.1.3). Catalysed by aconitate hydratase: acnA, CCASEI_07340.
3) Isocitrate => 2-Oxoglutarate. Isocitrate + NADP+ <=> Oxalosuccinate + NADPH + H+ (R01899, EC 1.1.1.42). Catalysed by isocitrate dehydrogenase: CCASEI_03345. Then: Oxalosuccinate <=> 2-Oxoglutarate + CO2 (R00268, EC 1.1.1.42). Catalysed by isocitrate dehydrogenase: CCASEI_03345. Alternatively: Isocitrate + NADP+ <=> 2-Oxoglutarate + CO2 + NADPH + H+ (R00267, EC 1.1.1.42). Catalysed by isocitrate dehydrogenase: CCASEI_03345.

Ornithine biosynthesis, glutamate => ornithine (module M00028, complete in this genome)
1) L-Glutamate => N-Acetyl-L-glutamate. Acetyl-CoA + L-Glutamate <=> CoA + N-Acetyl-L-glutamate (R00259, EC 2.3.1.1). Catalysed by glutamate N-acetyltransferase / amino-acid N-acetyltransferase: argJ (CCASEI_07820); N-acetylglutamate synthase: CCASEI_12725.
2) N-Acetyl-L-glutamate => N-Acetyl-L-glutamate 5-phosphate. ATP + N-Acetyl-L-glutamate <=> ADP + N-Acetyl-L-glutamate 5-phosphate (R02649, EC 2.7.2.8). Catalysed by acetylglutamate kinase: CCASEI_07815.
3) N-Acetyl-L-glutamate 5-phosphate => N-Acetyl-L-glutamate 5-semialdehyde. N-Acetyl-L-glutamate 5-semialdehyde + Orthophosphate + NADP+ <=> N-Acetyl-L-glutamate 5-phosphate + NADPH + H+ (R03443, EC 1.2.1.38). Catalysed by N-acetyl-gamma-glutamyl-phosphate reductase: argC (CCASEI_07825).
4) N-Acetyl-L-glutamate 5-semialdehyde => N-Acetylornithine. N-Acetylornithine + 2-Oxoglutarate <=> N-Acetyl-L-glutamate 5-semialdehyde + L-Glutamate (R02283, EC 2.6.1.11). Catalysed by acetylornithine/N-succinyldiaminopimelate aminotransferase: argD (CCASEI_07810).
5) N-Acetylornithine => L-Ornithine. N-Acetylornithine + L-Glutamate <=> L-Ornithine + N-Acetyl-L-glutamate (R02282, EC 2.3.1.35). Catalysed by glutamate N-acetyltransferase / amino-acid N-acetyltransferase: argJ.

Leucine biosynthesis, 2-oxoisovalerate => 2-oxoisocaproate (module M00432, complete in this genome)
1) 3-Methyl-2-oxobutanoic acid + Acetyl-CoA => alpha-Isopropylmalate. alpha-Isopropylmalate + CoA <=> Acetyl-CoA + 3-Methyl-2-oxobutanoic acid + H2O (R01213, EC 2.3.3.13). Catalysed by 2-isopropylmalate synthase: CCASEI_01685.
2) alpha-Isopropylmalate => (2R,3S)-3-Isopropylmalate. alpha-Isopropylmalate <=> 2-Isopropylmaleate + H2O (R03968, EC 4.2.1.33). Catalysed by 3-isopropylmalate/(R)-2-methylmalate dehydratase large subunit: CCASEI_08060; 3-isopropylmalate/(R)-2-methylmalate dehydratase small subunit: CCASEI_08055. Then: (2R,3S)-3-Isopropylmalate <=> 2-Isopropylmaleate + H2O (R04001, EC 4.2.1.33). Catalysed by 3-isopropylmalate/(R)-2-methylmalate dehydratase large subunit: CCASEI_08060; 3-isopropylmalate/(R)-2-methylmalate dehydratase small subunit: CCASEI_08055.
3) (2R,3S)-3-Isopropylmalate => 4-Methyl-2-oxopentanoate. (2R,3S)-3-Isopropylmalate + NAD+ <=> (2S)-2-Isopropyl-3-oxosuccinate + NADH + H+ (R04426, EC 1.1.1.85). Catalysed by 3-isopropylmalate dehydrogenase: CCASEI_08325. Then: 4-Methyl-2-oxopentanoate + CO2 <=> (2S)-2-Isopropyl-3-oxosuccinate (R01652). Non-enzymatic.

Isoleucine biosynthesis, pyruvate => 2-oxobutanoate (module M00535, partly present)
1) Pyruvate => (R)-2-Methylmalate. Reaction R07399. No gene is listed for this step.
2) (R)-2-Methylmalate => 2-Methylmaleate. (R)-2-Methylmalate <=> 2-Methylmaleate + H2O (R03896, EC 4.2.1.35). Catalysed by 3-isopropylmalate/(R)-2-methylmalate dehydratase large subunit: CCASEI_08060; 3-isopropylmalate/(R)-2-methylmalate dehydratase small subunit: CCASEI_08055.
3) 2-Methylmaleate => D-erythro-3-Methylmalate. 2-Methylmaleate + H2O <=> D-erythro-3-Methylmalate (R03898, EC 4.2.1.35). Catalysed by 3-isopropylmalate/(R)-2-methylmalate dehydratase large subunit: CCASEI_08060; 3-isopropylmalate/(R)-2-methylmalate dehydratase small subunit: CCASEI_08055.
4) D-erythro-3-Methylmalate => 2-Oxobutanoate. 2-Oxobutanoate + CO2 + NADH + H+ <=> D-erythro-3-Methylmalate + NAD+ (R00994, EC 1.1.1.85). Catalysed by 3-isopropylmalate dehydrogenase: CCASEI_08325.

Further reactions
  L-Aspartate => 4-Phospho-L-aspartate. ATP + L-Aspartate <=> ADP + 4-Phospho-L-aspartate (R00480, EC 2.7.2.4). Catalysed by aspartate kinase: CCASEI_01670.
  4-Phospho-L-aspartate => L-Aspartate 4-semialdehyde. L-Aspartate 4-semialdehyde + Orthophosphate + NADP+ <=> 4-Phospho-L-aspartate + NADPH + H+ (R02291, EC 1.2.1.11). Catalysed by aspartate-semialdehyde dehydrogenase: CCASEI_01665.
  2-Oxoglutarate <=> L-Glutamate. L-Alanine + 2-Oxoglutarate <=> Pyruvate + L-Glutamate (R00258, EC 2.6.1.2). Catalysed by alanine-synthesizing transaminase: CCASEI_13000.
  2-Oxoglutarate => Succinyl-CoA. 2-Oxoglutarate + CoA + NAD+ <=> Succinyl-CoA + CO2 + NADH + H+ (R08549, EC 1.2.1.105). Catalysed by dihydrolipoyl dehydrogenase: CCASEI_02080; multifunctional 2-oxoglutarate metabolism enzyme: kgd (CCASEI_08945).
  2-Oxoadipate => Glutaryl-CoA. 2-Oxoadipate + CoA + NAD+ <=> Glutaryl-CoA + CO2 + NADH + H+ (R01933, EC 1.2.1.-). Catalysed by dihydrolipoyl dehydrogenase: CCASEI_02080.
  2-Oxoadipate <=> L-2-Aminoadipate. L-2-Aminoadipate + 2-Oxoglutarate <=> 2-Oxoadipate + L-Glutamate (R01939, EC 2.6.1.39). Catalysed by 2-aminoadipate transaminase: CCASEI_03765.
  Pyruvate => Acetyl-CoA. Pyruvate + CoA + NAD+ <=> Acetyl-CoA + CO2 + NADH + H+ (R00209, EC 1.2.1.104). Catalysed by pyruvate dehydrogenase E1 component: aceE (CCASEI_05115); dihydrolipoyl dehydrogenase: CCASEI_02080; pyruvate dehydrogenase E2 component (dihydrolipoyllysine-residue acetyltransferase): CCASEI_05320.
  (S)-2-Acetolactate => (R)-Acetoin. (S)-2-Acetolactate <=> (R)-Acetoin + CO2 (R02948, EC 4.1.1.5). Catalysed by acetolactate decarboxylase: CCASEI_03650.
  3-Methyl-2-oxobutanoic acid => 2-Methylpropanoyl-CoA. 3-Methyl-2-oxobutanoic acid + CoA + NAD+ <=> 2-Methylpropanoyl-CoA + CO2 + NADH + H+ (R01210, EC 1.2.1.25). Catalysed by dihydrolipoyl dehydrogenase: CCASEI_02080.
  2-Oxobutanoate <=> (S)-2-Aminobutanoate. (S)-2-Aminobutanoate + 2-Oxoglutarate <=> 2-Oxobutanoate + L-Glutamate (R10991, EC 2.6.1.42). Catalysed by branched-chain amino acid aminotransferase: CCASEI_05335.
  (S)-3-Methyl-2-oxopentanoic acid => (S)-2-Methylbutanoyl-CoA. (S)-3-Methyl-2-oxopentanoic acid + CoA + NAD+ <=> (S)-2-Methylbutanoyl-CoA + CO2 + NADH + H+ (R03171, EC 1.2.1.25). Catalysed by dihydrolipoyl dehydrogenase: CCASEI_02080.
  alpha-Isopropylmalate => (2R,3S)-3-Isopropylmalate. (2R,3S)-3-Isopropylmalate <=> alpha-Isopropylmalate (R10170, EC 4.2.1.33). Catalysed by 3-isopropylmalate/(R)-2-methylmalate dehydratase large subunit: CCASEI_08060; 3-isopropylmalate/(R)-2-methylmalate dehydratase small subunit: CCASEI_08055.
  (2R,3S)-3-Isopropylmalate => 4-Methyl-2-oxopentanoate. (2R,3S)-3-Isopropylmalate + NAD+ <=> 4-Methyl-2-oxopentanoate + CO2 + NADH + H+ (R10052, EC 1.1.1.85). Catalysed by 3-isopropylmalate dehydrogenase: CCASEI_08325.
  4-Methyl-2-oxopentanoate <=> L-Leucine. L-Leucine + 2-Oxoglutarate <=> 4-Methyl-2-oxopentanoate + L-Glutamate (R01090, EC 2.6.1.42). Catalysed by branched-chain amino acid aminotransferase: CCASEI_05335.
  4-Methyl-2-oxopentanoate => 3-Methylbutanoyl-CoA. 4-Methyl-2-oxopentanoate + CoA + NAD+ <=> 3-Methylbutanoyl-CoA + CO2 + NADH + H+ (R01651, EC 1.2.1.25). Catalysed by dihydrolipoyl dehydrogenase: CCASEI_02080.
  L-Alanine <=> Pyruvate. L-Alanine + Glyoxylate <=> Pyruvate + Glycine (R00369, EC 2.6.1.-). Catalysed by 2-aminoadipate transaminase: CCASEI_03765.
  2-(2'-Methylthio)ethylmalic acid <=> 3-(2'-Methylthio)ethylmalic acid (R08620, EC 4.2.1.170). Catalysed by 3-isopropylmalate/(R)-2-methylmalate dehydratase large subunit: CCASEI_08060.
  Links 2-Oxo-5-methylthiopentanoic acid and Homomethionine. 2-Oxo-5-methylthiopentanoic acid + L-Amino acid <=> Homomethionine + 2-Oxo acid (R08622, EC 2.6.1.-). Catalysed by branched-chain amino acid aminotransferase: CCASEI_05335.
  2-(3'-Methylthio)propylmalic acid <=> 3-(3'-Methylthio)propylmalic acid (R08624, EC 4.2.1.170). Catalysed by 3-isopropylmalate/(R)-2-methylmalate dehydratase large subunit: CCASEI_08060.
  Links 2-Oxo-6-methylthiohexanoic acid and Dihomomethionine. 2-Oxo-6-methylthiohexanoic acid + L-Amino acid <=> Dihomomethionine + 2-Oxo acid (R08626, EC 2.6.1.-). Catalysed by branched-chain amino acid aminotransferase: CCASEI_05335.
  2-(4'-Methylthio)butylmalic acid <=> 3-(4'-Methylthio)butylmalic acid (R08628, EC 4.2.1.170). Catalysed by 3-isopropylmalate/(R)-2-methylmalate dehydratase large subunit: CCASEI_08060.
  2-(5'-Methylthio)pentylmalic acid <=> 3-(5'-Methylthio)pentylmalic acid (R08634, EC 4.2.1.170). Catalysed by 3-isopropylmalate/(R)-2-methylmalate dehydratase large subunit: CCASEI_08060.
  2-(6'-Methylthio)hexylmalic acid <=> 3-(6'-Methylthio)hexylmalic acid (R08641, EC 4.2.1.170). Catalysed by 3-isopropylmalate/(R)-2-methylmalate dehydratase large subunit: CCASEI_08060.
  2-(7'-Methylthio)heptylmalic acid <=> 3-(7'-Methylthio)heptylmalic acid (R08645, EC 4.2.1.170). Catalysed by 3-isopropylmalate/(R)-2-methylmalate dehydratase large subunit: CCASEI_08060.

Modules complete in this genome
  Valine/isoleucine biosynthesis, pyruvate => valine / 2-oxobutanoate => isoleucine (M00019)
  Ornithine biosynthesis, glutamate => ornithine (M00028)
  Citrate cycle, first carbon oxidation, oxaloacetate => 2-oxoglutarate (M00010)
  Citrate cycle, second carbon oxidation, 2-oxoglutarate => oxaloacetate (M00011)
  Leucine biosynthesis, 2-oxoisovalerate => 2-oxoisocaproate (M00432)
  Pyruvate oxidation, pyruvate => acetyl-CoA (M00307)
